biotin-carboxyl carrier protein assembly in an organism or community that the file does not name
Subsystem of output_orthofinder_from_UTI89 (PaulineGHG/aucomana), a genome-scale metabolic model of an organism or community that the file does not name. It holds 3 reactions and 4 genes.

- a [biotin carboxyl-carrier protein]-L-lysine + biotin + ATP => diphosphate + AMP + a [biotin carboxyl-carrier protein]-N6-biotinyl-L-lysine + H+ in the cytosol. bifunctional biotin--[acetyl-CoA-carboxylase] synthetase/biotin operon repressor, encoded by SF4051.
- a [biotin carboxyl-carrier-protein dimer]-N6-biotinyl-L-lysine + hydrogencarbonate + ATP => phosphate + a [carboxyl-carrier protein dimer]-N6-carboxybiotinyl-L-lysine + ADP + H+ in the cytosol. acetyl CoA carboxylase, biotin carboxylase subunit, encoded by SF3294.
- acetyl-CoA + a [carboxyl-carrier protein dimer]-N6-carboxybiotinyl-L-lysine => malonyl-CoA + a [biotin carboxyl-carrier-protein dimer]-N6-biotinyl-L-lysine in the cytosol. acetyl-coenzyme A carboxylase carboxyl transferase subunit beta, encoded by (SF2392) or (SF0175).

Genes: SF3294, SF4051, SF2392, SF0175